pyridine nucleotide cycling (plants) in Ectocarpus
Subsystem of phaeogem Ectocarpus sp6 SP, a genome-scale metabolic model of Ectocarpus. It holds 5 reactions and 15 genes.

reaction | equation | compartment | EC | gene rule | PMID
Nicotinate D-ribonucleotide:pyrophosphate phosphoribosyltransferase | nicotinate + 5-phospho-α-D-ribose 1-diphosphate + ATP + H2O → phosphate + β-nicotinate D-ribonucleotide + diphosphate + ADP | cytosol | - | Ecto_sp6_S_contig3_8951_1 | -
ATP:nicotinamide-nucleotide adenylyltransferase | β-nicotinate D-ribonucleotide + ATP + H+ → nicotinate adenine dinucleotide + diphosphate | cytosol | - | (Ecto_sp6_S_contig51_13655_1) or (Ecto_sp6_S_contig100_743_1) or (Ecto_sp6_S_contig25_7593_1) | -
Deamido-NAD+:L-glutamine amido-ligase (AMP-forming) | ATP + nicotinate adenine dinucleotide + L-glutamine + H2O → H+ + L-glutamate + AMP + diphosphate + NAD+ | cytosol | - | Ecto_sp6_S_contig9_18245_1 | -
Nicotinamide ribonucleotide phosphohydrolase | β-nicotinamide D-ribonucleotide + H2O → 1-(β-D ribofuranosyl)nicotinamide + phosphate | cytosol | - | (Ecto_sp6_S_contig20_6248_1) or (Ecto_sp6_S_contig86_17737_1) or (Ecto_sp6_S_contig21_6543_1) or (Ecto_sp6_S_contig160_4624_1) or (Ecto_sp6_S_contig146_3845_1) or (Ecto_sp6_S_contig4_11446_1) or (Ecto_sp6_S_contig40_11763_1) or (Ecto_sp6_S_contig36_10554_1) or (Ecto_sp6_S_contig30_9266_1) | -
N-Ribosylnicotinamide ribohydrolase | 1-(β-D ribofuranosyl)nicotinamide + H2O → D-ribofuranose + nicotinamide + H+ | cytosol | - | Ecto_sp6_S_contig9_18081_1 | -

Genes: Ecto_sp6_S_contig9_18245_1, Ecto_sp6_S_contig51_13655_1, Ecto_sp6_S_contig100_743_1, Ecto_sp6_S_contig25_7593_1, Ecto_sp6_S_contig3_8951_1, Ecto_sp6_S_contig20_6248_1, Ecto_sp6_S_contig86_17737_1, Ecto_sp6_S_contig21_6543_1, Ecto_sp6_S_contig160_4624_1, Ecto_sp6_S_contig146_3845_1, Ecto_sp6_S_contig4_11446_1, Ecto_sp6_S_contig40_11763_1, Ecto_sp6_S_contig36_10554_1, Ecto_sp6_S_contig30_9266_1, Ecto_sp6_S_contig9_18081_1